# Nucleotide metabolism - Leuconostoc citreum
KEGG pathway lci01232
Organism: Leuconostoc citreum (Prokaryotes > Bacteria > Bacilli > Leuconostoc)
Projected from a reference pathway through KEGG orthologs, so not all of it need apply to this organism.
Class: Pathway map

Deoxyribonucleotide biosynthesis, ADP/GDP/CDP/UDP => dATP/dGTP/dCTP/dUTP (module M00053, complete in this genome):
Step 1: ADP => dADP. dADP + Thioredoxin disulfide + H2O <=> Thioredoxin + ADP (R02017, EC 1.17.4.1). Catalysed by ribonucleoside-diphosphate reductase alpha chain: nrdE (LCK_01557); ribonucleoside-diphosphate reductase beta chain: nrdF (LCK_01555).
Step 2: dADP <=> dATP. ATP + dADP <=> ADP + dATP (R01137, EC 2.7.4.6). Catalysed by nucleoside-diphosphate kinase: ndk (LCK_01300).
Step 3: New starting compound: GDP => dGDP. dGDP + Thioredoxin disulfide + H2O <=> GDP + Thioredoxin (R02019, EC 1.17.4.1). Catalysed by ribonucleoside-diphosphate reductase alpha chain: nrdE; ribonucleoside-diphosphate reductase beta chain: nrdF.
Step 4: dGDP <=> dGTP. ATP + dGDP <=> ADP + dGTP (R01857, EC 2.7.4.6). Catalysed by nucleoside-diphosphate kinase: ndk.
Step 5: New starting compound: CDP => dCDP. dCDP + Thioredoxin disulfide + H2O <=> Thioredoxin + CDP (R02024, EC 1.17.4.1). Catalysed by ribonucleoside-diphosphate reductase alpha chain: nrdE; ribonucleoside-diphosphate reductase beta chain: nrdF.
Step 6: dCDP <=> dCTP. ATP + dCDP <=> ADP + dCTP (R02326, EC 2.7.4.6). Catalysed by nucleoside-diphosphate kinase: ndk.
Step 7: New starting compound: UDP <=> dUDP. dUDP + Thioredoxin disulfide + H2O <=> Thioredoxin + UDP (R02018, EC 1.17.4.1). Catalysed by ribonucleoside-diphosphate reductase alpha chain: nrdE; ribonucleoside-diphosphate reductase beta chain: nrdF.
Step 8: dUDP <=> dUTP. ATP + dUDP <=> ADP + dUTP (R02331, EC 2.7.4.6). Catalysed by nucleoside-diphosphate kinase: ndk.

Pyrimidine deoxyribonucleotide biosynthesis, UDP => dTTP (module M00938, complete in this genome):
Step 1: UDP <=> dUDP. Reaction R02018 (nrdE, nrdF), as in step 7 of module M00053.
Step 2: dUDP <=> dUTP. Reaction R02331 (ndk), as in step 8 of module M00053.
Step 3: dUTP => dUMP. dUTP + H2O <=> dUMP + Diphosphate (R02100, EC 3.6.1.23). Catalysed by dUTP diphosphatase: LCK_00158.
Step 4: dUMP => dTMP. dUMP + 5,10-Methylenetetrahydrofolate <=> Dihydrofolate + dTMP (R02101, EC 2.1.1.45). Catalysed by thymidylate synthase: thyA (LCK_01324).
Step 5: dTMP => dTDP. ATP + dTMP <=> ADP + dTDP (R02094, EC 2.7.4.9). Catalysed by dTMP kinase: tmk (LCK_01514).
Step 6: dTDP <=> dTTP. ATP + dTDP <=> ADP + dTTP (R02093, EC 2.7.4.6). Catalysed by nucleoside-diphosphate kinase: ndk.

Guanine ribonucleotide biosynthesis, IMP => GDP,GTP (module M00050, complete in this genome):
Step 1: IMP => Xanthosine 5'-phosphate. IMP + NAD+ + H2O <=> Xanthosine 5'-phosphate + NADH + H+ (R01130, EC 1.1.1.205). Catalysed by IMP dehydrogenase: LCK_00587, LCK_00588.
Step 2: Xanthosine 5'-phosphate => GMP. ATP + Xanthosine 5'-phosphate + Ammonia <=> AMP + Diphosphate + GMP (R01230, EC 6.3.5.2). Catalysed by GMP synthase (glutamine-hydrolysing): guaA (LCK_00589). Alternatively: ATP + Xanthosine 5'-phosphate + L-Glutamine + H2O <=> AMP + Diphosphate + GMP + L-Glutamate (R01231, EC 6.3.5.2). Catalysed by GMP synthase (glutamine-hydrolysing): guaA.
Step 3: GMP <=> GDP. ATP + GMP <=> ADP + GDP (R00332, EC 2.7.4.8). Catalysed by guanylate kinase: gmk1 (LCK_00220), gmk2 (LCK_00415).
Step 4: GDP <=> GTP. ATP + GDP <=> ADP + GTP (R00330, EC 2.7.4.6). Catalysed by nucleoside-diphosphate kinase: ndk.

Pyrimidine ribonucleotide biosynthesis, UMP => UDP/UTP,CDP/CTP (module M00052, complete in this genome):
Step 1: UMP <=> UDP. ATP + UMP <=> ADP + UDP (R00158, EC 2.7.4.22). Catalysed by uridylate kinase: pyrH (LCK_00988).
Step 2: UDP <=> UTP. ATP + UDP <=> ADP + UTP (R00156, EC 2.7.4.6). Catalysed by nucleoside-diphosphate kinase: ndk.
Step 3: UTP => CTP. ATP + UTP + Ammonia <=> ADP + Orthophosphate + CTP (R00571, EC 6.3.4.2). Catalysed by CTP synthase: pyrG (LCK_01337). Alternatively: ATP + UTP + L-Glutamine + H2O <=> ADP + Orthophosphate + CTP + L-Glutamate (R00573, EC 6.3.4.2). Catalysed by CTP synthase: pyrG.
Step 4: CTP <=> CDP. ATP + CDP <=> ADP + CTP (R00570, EC 2.7.4.6). Catalysed by nucleoside-diphosphate kinase: ndk.

Adenine ribonucleotide biosynthesis, IMP => ADP,ATP (module M00049, complete in this genome):
Step 1: IMP => N6-(1,2-Dicarboxyethyl)-AMP. GTP + IMP + L-Aspartate <=> GDP + Orthophosphate + N6-(1,2-Dicarboxyethyl)-AMP (R01135, EC 6.3.4.4). Catalysed by adenylosuccinate synthase: purA (LCK_01279).
Step 2: N6-(1,2-Dicarboxyethyl)-AMP => AMP. N6-(1,2-Dicarboxyethyl)-AMP <=> Fumarate + AMP (R01083, EC 4.3.2.2). Catalysed by adenylosuccinate lyase: purB (LCK_00618).
Step 3: AMP <=> ADP. ATP + AMP <=> 2 ADP (R00127, EC 2.7.4.3). Catalysed by adenylate kinase: adk (LCK_01575).
Step 4: ADP <=> ATP. ATP + NDP <=> ADP + Nucleoside triphosphate (R00331, EC 2.7.4.6). Catalysed by nucleoside-diphosphate kinase: ndk.

Further reactions:
  IMP => Inosine. IMP + H2O <=> Inosine + Orthophosphate (R01126, EC 3.1.3.5). Catalysed by 5'-nucleotidase: LCK_01221.
  AMP => Adenosine. AMP + H2O <=> Adenosine + Orthophosphate (R00183, EC 3.1.3.5). Catalysed by 5'-nucleotidase: LCK_01221.
  GMP => Guanosine. GMP + H2O <=> Guanosine + Orthophosphate (R01227, EC 3.1.3.5). Catalysed by 5'-nucleotidase: LCK_01221.
  Adenine <=> AMP. AMP + Diphosphate <=> Adenine + 5-Phospho-alpha-D-ribose 1-diphosphate (R00190, EC 2.4.2.7). Catalysed by adenine phosphoribosyltransferase: apt (LCK_01177).
  Adenine => Hypoxanthine. Adenine + H2O <=> Hypoxanthine + Ammonia (R01244, EC 3.5.4.2). Catalysed by adenine deaminase: ade (LCK_00627).
  Hypoxanthine => IMP. IMP + Diphosphate <=> Hypoxanthine + 5-Phospho-alpha-D-ribose 1-diphosphate (R01132, EC 2.4.2.8). Catalysed by hypoxanthine phosphoribosyltransferase: hpt1 (LCK_00619), hpt2 (LCK_01423).
  dGMP => Deoxyguanosine. dGMP + H2O <=> Deoxyguanosine + Orthophosphate (R01968, EC 3.1.3.5). Catalysed by 5'-nucleotidase: LCK_01221.
  Guanine => GMP. GMP + Diphosphate <=> Guanine + 5-Phospho-alpha-D-ribose 1-diphosphate (R01229, EC 2.4.2.22, 2.4.2.8). Catalysed by hypoxanthine phosphoribosyltransferase: hpt1, hpt2; xanthine phosphoribosyltransferase: LCK_01705.
  dGMP <=> dGDP. ATP + dGMP <=> ADP + dGDP (R02090, EC 2.7.4.8). Catalysed by guanylate kinase: gmk1, gmk2.
  Uracil => UMP. UMP + Diphosphate <=> Uracil + 5-Phospho-alpha-D-ribose 1-diphosphate (R00966, EC 2.4.2.9). Catalysed by uracil phosphoribosyltransferase: upp (LCK_00543); pyrimidine operon attenuation protein / uracil phosphoribosyltransferase: pyrR (LCK_01115).
  UMP => Uridine. UMP + H2O <=> Uridine + Orthophosphate (R00963, EC 3.1.3.5). Catalysed by 5'-nucleotidase: LCK_01221.
  Uridine => UMP. ATP + Uridine <=> ADP + UMP (R00964, EC 2.7.1.48). Catalysed by uridine kinase: udk (LCK_00460).
  Uridine => UMP. GTP + Uridine <=> GDP + UMP (R00968, EC 2.7.1.48). Catalysed by uridine kinase: udk.
  CMP => Cytidine. CMP + H2O <=> Cytidine + Orthophosphate (R00511, EC 3.1.3.5). Catalysed by 5'-nucleotidase: LCK_01221.
  Cytidine => CMP. ATP + Cytidine <=> ADP + CMP (R00513, EC 2.7.1.48). Catalysed by uridine kinase: udk.
  CMP <=> CDP. ATP + CMP <=> ADP + CDP (R00512, EC 2.7.4.25). Catalysed by CMP/dCMP kinase: cmk (LCK_00683).
  Cytidine => CMP. GTP + Cytidine <=> GDP + CMP (R00517, EC 2.7.1.48). Catalysed by uridine kinase: udk.
  Cytidine => Uridine. Cytidine + H2O <=> Uridine + Ammonia (R01878, EC 3.5.4.5). Catalysed by cytidine deaminase: cdd (LCK_00350).
  dCMP => dUMP. dCMP + H2O <=> dUMP + Ammonia (R01663, EC 3.5.4.12). Catalysed by dCMP deaminase: comEB (LCK_01323).
  dUMP => dUDP. ATP + dUMP <=> ADP + dUDP (R02098, EC 2.7.4.9). Catalysed by dTMP kinase: tmk.
  dUMP => Deoxyuridine. dUMP + H2O <=> Deoxyuridine + Orthophosphate (R02102, EC 3.1.3.5). Catalysed by 5'-nucleotidase: LCK_01221.
  Deoxyuridine => dUMP. ATP + Deoxyuridine <=> ADP + dUMP (R02099, EC 2.7.1.21). Catalysed by thymidine kinase: LCK_01468.
  dCMP => Deoxycytidine. dCMP + H2O <=> Deoxycytidine + Orthophosphate (R01664, EC 3.1.3.5). Catalysed by 5'-nucleotidase: LCK_01221.
  dCMP <=> dCDP. ATP + dCMP <=> ADP + dCDP (R01665, EC 2.7.4.25). Catalysed by CMP/dCMP kinase: cmk.
  Deoxycytidine => Deoxyuridine. Deoxycytidine + H2O <=> Deoxyuridine + Ammonia (R02485, EC 3.5.4.5). Catalysed by cytidine deaminase: cdd.
  dTMP => Thymidine. dTMP + H2O <=> Thymidine + Orthophosphate (R01569, EC 3.1.3.5). Catalysed by 5'-nucleotidase: LCK_01221.
  Thymidine => dTMP. ATP + Thymidine <=> ADP + dTMP (R01567, EC 2.7.1.21). Catalysed by thymidine kinase: LCK_01468.
  Xanthine => Xanthosine 5'-phosphate. Xanthosine 5'-phosphate + Diphosphate <=> Xanthine + 5-Phospho-alpha-D-ribose 1-diphosphate (R02142, EC 2.4.2.22, 2.4.2.8). Catalysed by hypoxanthine phosphoribosyltransferase: hpt1, hpt2; xanthine phosphoribosyltransferase: LCK_01705.
  Xanthosine 5'-phosphate => Xanthosine. Xanthosine 5'-phosphate + H2O <=> Xanthosine + Orthophosphate (R02719, EC 3.1.3.5). Catalysed by 5'-nucleotidase: LCK_01221.
  ATP => dATP. ATP + Formate <=> dATP + CO2 + H2O (R11634, EC 1.1.98.6). Catalysed by ribonucleoside-triphosphate reductase (formate): nrdD (LCK_01333).
  GTP => dGTP. GTP + Formate <=> dGTP + CO2 + H2O (R11633, EC 1.1.98.6). Catalysed by ribonucleoside-triphosphate reductase (formate): nrdD.
  UTP => dUTP. UTP + Formate <=> dUTP + CO2 + H2O (R11635, EC 1.1.98.6). Catalysed by ribonucleoside-triphosphate reductase (formate): nrdD.
  CTP => dCTP. CTP + Formate <=> dCTP + CO2 + H2O (R11636, EC 1.1.98.6). Catalysed by ribonucleoside-triphosphate reductase (formate): nrdD.
  XTP => Xanthosine 5'-phosphate. XTP + H2O <=> Xanthosine 5'-phosphate + Diphosphate (R02720, EC 3.6.1.66). Catalysed by XTP/dITP diphosphohydrolase: xtp (LCK_00965), rdgB (LCK_01233).
  dIDP <=> dITP. ATP + dIDP <=> ADP + dITP (R03530, EC 2.7.4.6). Catalysed by nucleoside-diphosphate kinase: ndk.
  dITP => 2'-Deoxyinosine 5'-phosphate. dITP + H2O <=> 2'-Deoxyinosine 5'-phosphate + Diphosphate (R03531, EC 3.6.1.66). Catalysed by XTP/dITP diphosphohydrolase: xtp, rdgB.
  2'-Deoxyinosine 5'-phosphate => Deoxyinosine. 2'-Deoxyinosine 5'-phosphate + H2O <=> Deoxyinosine + Orthophosphate (R12958, EC 3.1.3.5). Catalysed by 5'-nucleotidase: LCK_01221.
  IDP <=> ITP. ATP + IDP <=> ADP + ITP (R00722, EC 2.7.4.6). Catalysed by nucleoside-diphosphate kinase: ndk.
  dAMP <=> dADP. ATP + dAMP <=> ADP + dADP (R01547, EC 2.7.4.3). Catalysed by adenylate kinase: adk.
  dAMP => Deoxyadenosine. dAMP + H2O <=> Deoxyadenosine + Orthophosphate (R02088, EC 3.1.3.5). Catalysed by 5'-nucleotidase: LCK_01221.

Modules complete in this genome:
  Adenine ribonucleotide biosynthesis, IMP => ADP,ATP (M00049)
  Guanine ribonucleotide biosynthesis, IMP => GDP,GTP (M00050)
  Pyrimidine ribonucleotide biosynthesis, UMP => UDP/UTP,CDP/CTP (M00052)
  Deoxyribonucleotide biosynthesis, ADP/GDP/CDP/UDP => dATP/dGTP/dCTP/dUTP (M00053)
  Pyrimidine deoxyribonucleotide biosynthesis, UDP => dTTP (M00938)
